# Novobiocin biosynthesis - Paenibacillus sp. FSL R5-0345
KEGG pathway paef00401
Organism: Paenibacillus sp. FSL R5-0345 (Prokaryotes > Bacteria > Bacilli > Paenibacillus)
Genes are placed on KEGG's reference pathway by orthology. The organism may not use every step.
Class: Metabolism > Biosynthesis of other secondary metabolites

## Reactions
  L-Tyrosine <=> 3-(4-Hydroxyphenyl)pyruvate. L-Tyrosine + 2-Oxoglutarate <=> 3-(4-Hydroxyphenyl)pyruvate + L-Glutamate (R00734, EC 2.6.1.9). Catalysed by histidinol-phosphate aminotransferase: R50345_20705.
  Prephenate => 3-(4-Hydroxyphenyl)pyruvate. Prephenate + NAD+ <=> 3-(4-Hydroxyphenyl)pyruvate + CO2 + NADH + H+ (R01728, EC 1.3.1.12). Catalysed by prephenate dehydrogenase: R50345_20700.
